AGORA2 Escherichia coli KTE120: Beta-alanine metabolism
Organism: Escherichia coli KTE120
8 reactions and 15 genes.

- 4-Aminobutanal + H2O + NAD+ -> 4-Aminobutanoate + 2 H+ + NADH in the cytosol. Aminobutyraldehyde Dehydrogenase (EC 1.2.1.-, 1.2.1.19, 1.2.1.3), encoded by (WP_000153502.1 or WP_001405735.1) or WII_RS06775 or (WP_000799956.1 or WII_RS19715) or WII_RS06915. Rhea 19108; KEGG R02549; MetaNetX MNXR95191.
- 4-Aminobutanal + H2O + NADP+ <-> 4-Aminobutanoate + 2 H+ + NADPH in the cytosol. 4-Aminobutyraldehyde:nad[c]+ oxidoreductase (EC 1.2.1.3), encoded by WP_001405735.1 or WP_000153502.1. MetaNetX MNXR14923.
- L-aspartate + H+ -> beta-alanine + CO2 in the cytosol. Aspartate 1-Decarboxylase (EC 4.1.1.11, 4.1.1.15), encoded by 1169379.3.179.peg. Rhea 19500; KEGG R00489; MetaNetX MNXR96077.
- Anserine + H2O <-> 3-Methylhistidine + beta-alanine in the cytosol. beta-Alanyl-N(pai)-methyl-L-histidine hydrolase, encoded by WP_000444561.1.
- beta-Alanopine + H2O + NAD+ <-> beta-alanine + H+ + NADH + Pyruvate in the cytosol. N-(D-1-carboxyethyl)-beta-alanine:NAD+ oxidoreductase(beta-alanine-forming), encoded by WP_000624375.1 or WII_RS12645.
- H2O + N-Acetyl-beta-alanine <-> Acetate + beta-alanine in the cytosol. N-Acetyl-beta-alanine amidohydrolase, encoded by WP_000271153.1 or WP_001326623.1 or WII_RS11305.
- beta-Alanyl-CoA <-> H+ + Ammonium + acryloyl-CoA(4-) in the cytosol. beta-Alanyl-CoA cmmonia-lyase, encoded by WII_RS17050 or WP_001230087.1.
- beta-Aminopropion aldehyde + H2O + NAD+ -> beta-alanine + 2 H+ + NADH in the cytosol. Beta-Aminopropion Aldehyde:NAD+ Oxidoreductase, encoded by (WP_001405735.1 or WP_000153502.1) or WII_RS06915. MetaNetX MNXR95891.

Genes: WP_000153502.1, WP_001405735.1, WII_RS06775, WP_000799956.1, WII_RS19715, WII_RS06915, 1169379.3.179.peg, WII_RS17050, WP_001230087.1, WP_000444561.1, WP_000624375.1, WII_RS12645, WP_000271153.1, WP_001326623.1, WII_RS11305